One subsystem of model_aferrooxidans_tese (ruirnunes/MicrobialCommunity), a genome-scale metabolic model of an organism or community that the file does not name: 10 reactions and 9 genes.

1. Succinate semialdehyde + NADP+ + H2O => Succinate + NADPH + H+, EC 1.2.1.79, 1.2.1.16
   NADP+ + Succinate semialdehyde + H2O => NADPH + Succinate + H+  (cytoplasmic)
   Genes: Afer_1202

2. Nicotinamide + H2O => Nicotinate + Ammonia, EC 2.7.7.43
   Nicotinamide + H2O => Ammonia + Nicotinate  (cytoplasmic)

3. Nicotinate + 5-Phospho-alpha-D-ribose 1-diphosphate + ATP + H2O + H+ => Nicotinate D-ribonucleotide + Diphosphate + ADP + Orthophosphate, EC 6.3.4.21
   ATP + H2O + 5-Phospho-alpha-D-ribose 1-diphosphate + H+ + Nicotinate => ADP + Diphosphate + Nicotinate D-ribonucleotide + Orthophosphate  (cytoplasmic)
   Genes: Afer_1559

4. ATP + Nicotinate D-ribonucleotide => Diphosphate + Deamino-NAD+, EC 2.7.7.18, 2.7.7.1
   Nicotinate D-ribonucleotide + ATP => Diphosphate + Deamino-NAD+  (cytoplasmic)
   Genes: Afer_0790

5. ATP + Deamino-NAD+ + Ammonia => AMP + Diphosphate + NAD+, EC 6.3.1.5, 6.3.5.1
   Ammonia + Deamino-NAD+ + ATP => Diphosphate + AMP + NAD+  (cytoplasmic)
   Genes: Afer_0246

6. L-Aspartate + Oxygen => Iminoaspartate + Hydrogen peroxide, EC 1.4.3.16
   Oxygen + L-Aspartate => Iminoaspartate + Hydrogen peroxide  (cytoplasmic)
   Genes: Afer_0959 or Afer_0312

7. Iminoaspartate + Glycerone phosphate => Quinolinate + 2 H2O + Orthophosphate, EC 2.5.1.72
   Iminoaspartate + Glycerone phosphate => Quinolinate + Orthophosphate + 2 H2O  (cytoplasmic)
   Genes: Afer_0960

8. Quinolinate + 5-Phospho-alpha-D-ribose 1-diphosphate => Nicotinate D-ribonucleotide + Diphosphate + CO2, EC 2.4.2.19
   Quinolinate + 5-Phospho-alpha-D-ribose 1-diphosphate + H+ => Diphosphate + CO2 + Nicotinate D-ribonucleotide  (cytoplasmic)
   Genes: Afer_0958

9. L-Aspartate + Fumarate => Succinate + Iminoaspartate, EC 1.4.3.16
   L-Aspartate + Fumarate => Succinate + Iminoaspartate  (cytoplasmic)
   Genes: Afer_0312 or Afer_0959

10. ATP + NAD+ => ADP + NADP+, EC 2.7.1.23
   ATP + NAD+ => NADP+ + ADP  (cytoplasmic)
   Genes: Afer_1137

Subsystem: Nicotinate and nicotinamide metabolism